Path2Models BMID000000142033: Thiamine metabolism
Organism: Lactobacillus delbrueckii subsp. bulgaricus (strain ATCC 11842 / DSM 20081)
2 reactions and 4 genes.
The model assigns no subsystems; reactions are grouped by the KEGG pathway of their KEGG reaction, so a group may be only a fragment of its pathway. Arrows are two-way because the pipeline did not curate directions.

1. L-cysteine:[ThiI] sulfurtransferase, EC 2.8.1.7
   L-cysteine zwitterion + [Enzyme]-cysteine <=> L-alanine zwitterion + [Enzyme]-S-sulfanylcysteine  (intracellular)
   Genes: Ldb0724 or Ldb0753 or Ldb1819
   KEGG R07460

2. R07461
   [Enzyme]-S-sulfanylcysteine + C15813 <=> C15814  (intracellular)
   Genes: Ldb0725
   KEGG R07461

Genes: Ldb0725, Ldb0724, Ldb0753, Ldb1819